Reactions with no subsystem in [Firmicutes] bacterium CAG:345 (metagenomic species pangenome msp_0955) (part 2 of 2)
Subsystem of Gut microbiome atlas model msp_0955, a genome-scale metabolic model of [Firmicutes] bacterium CAG:345 (metagenomic species pangenome msp_0955). It holds 352 reactions.

reaction | equation | compartment | EC | gene rule | PMID
rxn03548 | trans-3-Chloro-2-propene-1-ol -> 2 H+ + 3-Chloroallyl aldehyde | cytosol | 1.1.1.1 | - | -
rxn03549 | cis-3-Chloro-2-propene-1-ol -> 2 H+ + 3-Chloroallyl aldehyde | cytosol | 1.1.1.1 | - | -
rxn03608: 2-Hydroxy-5-methyl-cis,cis-muconic semialdehyde formylhydrolase | H2O + 2-Hydroxy-5-methyl-cis,cis-muconic semialdehyde -> Formate + H+ + 2-Oxohex-trans-4-enoate | cytosol | 3.7.1.9 | - | -
rxn06947: Formyl-L-methionyl peptide amidohydrolase | H2O + Formyl-L-methionyl peptide <-> Formate + H+ + Methionyl peptide | cytosol | 3.5.1.88 | - | -
rxn03891: trans-hexaprenyltranstransferase | Isopentenyldiphosphate + all-trans-Hexaprenyl diphosphate -> PPi + all-trans-Heptaprenyl diphosphate | cytosol | 2.5.1.30 | - | -
rxn04866 | NADPH + H+ + GDP-4-keto-6-L-deoxygalactose -> NADP + GDP-L-fucose | cytosol | 1.1.1.271 | - | -
rxn04943: L-iditol:NAD+ 2-oxidoreductase | NADH + H+ + L-Sorbose -> NAD + L-Iditol | cytosol | 1.1.1.14 | - | -
rxn05030: di-trans,poly-cis-decaprenyl-diphosphate:isopentenyl-diphosphate | Isopentenyldiphosphate + all trans Decaprenyl diphosphate -> PPi + Bactoprenyl diphosphate | cytosol | 2.5.1.31 | - | -
rxn08958: murein polymerizing transglycosylase 2 (three linked units) | Undecaprenyl-diphospho-N-acetylmuramoyl--N-acetylglucosamine-L-ala-D-glu-meso-2-6-diaminopimeloyl-D-ala-D-ala + two linked disacharide pentapeptide murein units (uncrosslinked, middle of chain) <-> Bactoprenyl diphosphate + three linked disacharide pentapeptide murein units (uncrosslinked, middle of chain) | cytosol | - | - | -
rxn08889: murein crosslinking transpeptidase 1A:(A2pm->D-ala) (periplasm) | three linked disacharide pentapeptide murein units (uncrosslinked, middle of chain) <-> 2 D-Alanine + three disacharide linked murein units (pentapeptide crosslinked tetrapeptide (A2pm->D-ala) tetrapeptide corsslinked tetrapeptide (A2pm->D-ala)) (middle of chain) | cytosol | - | - | -
rxn08890: murein D,D-carboxypeptidase (murein5px4p) (periplasm) | H2O + two disacharide linked murein units, pentapeptide crosslinked tetrapeptide (A2pm->D-ala) (middle of chain) <-> D-Alanine + two disacharide linked murein units, tetrapeptide corsslinked tetrapeptide (A2pm->D-ala) (middle of chain) | cytosol | 3.4.16.4 | - | -
rxn08891: murein D,D-carboxypeptidase (murein5px4px4p) (periplasm) | H2O + three disacharide linked murein units (pentapeptide crosslinked tetrapeptide (A2pm->D-ala) tetrapeptide corsslinked tetrapeptide (A2pm->D-ala)) (middle of chain) <-> D-Alanine + three disacharide linked murein units (tetrapeptide crosslinked tetrapeptide (A2pm->D-ala) & tetrapeptide corsslinked tetrapeptide (A2pm->D-ala)) (middle of chain) | cytosol | 3.4.16.4 | - | -
rxn08892: murein D,D-carboxypeptidase (murein5p5p) (periplasm) | H2O + two linked disacharide pentapeptide murein units (uncrosslinked, middle of chain) <-> D-Alanine + two linked disacharide pentapeptide and tetrapeptide murein units (uncrosslinked, middle of chain) | cytosol | 3.4.16.4 | - | -
rxn08893: murein D,D-carboxypeptidase (murein5p4p) (periplasm) | H2O + two linked disacharide pentapeptide and tetrapeptide murein units (uncrosslinked, middle of chain) <-> D-Alanine + two linked disacharide tetrapeptide murein units (uncrosslinked, middle of chain) | cytosol | 3.4.16.4 | - | -
rxn08894: murein D,D-carboxypeptidase (murein5p3p) (periplasm) | H2O + two linked disacharide pentapeptide and tripeptide murein units (uncrosslinked, middle of chain) <-> D-Alanine + two linked disacharide tetrapeptide and tripeptide murein units (uncrosslinked, middle of chain) | cytosol | 3.4.16.4 | - | -
rxn08927: murein L,D-carboxypeptidase (murein4p4p) (periplasm) | H2O + two linked disacharide tetrapeptide murein units (uncrosslinked, middle of chain) <-> D-Alanine + two linked disacharide tetrapeptide and tripeptide murein units (uncrosslinked, middle of chain) | cytosol | 3.4.17.13 | - | -
rxn08929: murein L,D-carboxypeptidase (murein4p3p) (periplasm) | H2O + two linked disacharide tetrapeptide and tripeptide murein units (uncrosslinked, middle of chain) <-> D-Alanine + two linked disacharide tripeptide murein units (uncrosslinked, middle of chain) | cytosol | 3.4.17.13 | - | -
rxn08897: murein D,D-endopeptidase (murein5px4p) (periplasm) | H2O + two disacharide linked murein units, pentapeptide crosslinked tetrapeptide (A2pm->D-ala) (middle of chain) <-> two linked disacharide pentapeptide and tetrapeptide murein units (uncrosslinked, middle of chain) | cytosol | - | - | -
rxn05050: 5'-ribonucleotide phosphohydrolase | H2O + 5'-Ribonucleotide -> Phosphate + H+ + Ribonucleoside | cytosol | 3.1.3.5 | - | -
rxn05247: FACOAL140(ISO) | ATP + CoA + H+ + fa1 -> PPi + AMP + fa1coa | cytosol | 6.2.1.3 | - | -
rxn05248: FACOAL150(anteiso) | ATP + CoA + H+ + fa4 -> PPi + AMP + fa4coa | cytosol | 6.2.1.3 | - | -
rxn05249: FACOAL150(ISO) | ATP + CoA + H+ + fa3 -> PPi + AMP + fa3coa | cytosol | 6.2.1.3 | - | -
rxn05250: FACOAL160(ISO) | ATP + CoA + H+ + fa6 -> PPi + AMP + fa6coa | cytosol | 6.2.1.3 | - | -
rxn05251: FACOAL170(anteiso) | ATP + CoA + H+ + fa12 -> PPi + AMP + fa12coa | cytosol | 6.2.1.3 | - | -
rxn05252: FACOAL170(ISO) | ATP + CoA + H+ + fa11 -> PPi + AMP + fa11coa | cytosol | 6.2.1.3 | - | -
rxn05733: cysteine synthase (Thiosulfate) | H2S2O3 + O-Acetyl-L-serine + trdrd -> Acetate + Sulfite + L-Cysteine + trdox | cytosol | 4.2.99.8, 2.5.1.47, 2.5.1.49 | - | -
rxn05762: Chloride:hydrogen-peroxide oxidoreductase | H2O2 + 2 Cl- + 2 RH <-> 2 H2O + 2 RCl | cytosol | 1.11.1.10 | - | -
rxn13963: chloride:hydrogen-peroxide oxidoreductase | H2O2 + Cl- + RH <-> 2 H2O + RCl | cytosol | 1.11.1.10 | - | -
rxn05872: Secondary_alcohol:NAD+ oxidoreductase | NADH + H+ + Ketone -> NAD + Secondary alcohol | cytosol | 1.1.1.1 | - | -
rxn05874: Orthophosphoric-monoester phosphohydrolase (alkaline optimum) | H2O + Phosphate monoester -> Phosphate + Alcohol + H+ | cytosol | 3.1.3.1, 3.1.3.2 | - | -
rxn05962: 2-Lysophosphatidylcholine acylhydrolase | 2 H2O + Lecithin -> 2 Carboxylic acid + 2 H+ + Glycerophosphocholine | cytosol | 3.1.1.5 | - | -
rxn06108: NADH:ubiquinone oxidoreductase | NADH + H+ + Q -> NAD + QH2 | cytosol | 1.6.5.3 | - | -
rxn06182: Protein-tyrosine-phosphate phosphohydrolase | H2O + Protein tyrosine phosphate -> Phosphate + H+ + Protein tyrosine | cytosol | 3.1.3.48 | - | -
rxn06285 | S-Adenosyl-L-methionine + DNA adenine -> S-Adenosyl-homocysteine + H+ + DNA 6-methylaminopurine | cytosol | 2.1.1.72 | - | -
rxn06298: tRNA-uridine uracilmutase | tRNA uridine -> tRNA pseudouridine | cytosol | 5.4.99.12 | - | -
rxn06328: alpha-L-fucoside fucohydrolase | H2O + alpha-L-Fucoside -> Alcohol + L-Fucose | cytosol | 3.2.1.51 | - | -
rxn06381: ADP-D-ribosyl-[dinitrogen reductase] ADPribosylhydrolase | H2O + ADP-D-ribosyl-[dinitrogen reductase] <-> ADP-D-ribose + [Dinitrogen reductase] | cytosol | 3.2.2.24 | - | -
rxn06459: 5,10-Methylenetetrahydrofolate:tRNA-UpsiC | 5-10-Methylenetetrahydrofolate + FADH2 + tRNA UpsiC -> FAD + Tetrahydrofolate + tRNA TpsiC | cytosol | 2.1.1.74 | - | -
rxn06485: tRNA-guanine:queuine tRNA-ribosyltransferase | Base Q + tRNA guanine -> H+ + Guanine + tRNA queuine | cytosol | 2.4.2.29 | - | -
rxn06500: (S)-2-haloacid halidohydrolase | H2O + (S)-2-Haloacid <-> 2 H+ + Halide + (R)-2-Hydroxyacid | cytosol | 3.8.1.2, 3.8.1.10 | - | -
rxn06584: S-(2-Hydroxyacyl)glutathione hydrolase | H2O + S-(2-Hydroxyacyl)glutathione -> GSH + 2-Hydroxy carboxylate | cytosol | 3.1.2.6 | - | -
rxn06624: Aminoacyl-tRNA aminoacylhydrolase | H2O + N-Substituted aminoacyl-tRNA -> H+ + tRNA + N-Substituted amino acid | cytosol | 3.1.1.29 | - | -
rxn06648: 2'-Deoxyribonucleoside triphosphate:oxydized-thioredoxin | Ribonucleoside triphosphate + trdrd -> H2O + 2'-Deoxyribonucleoside triphosphate + trdox | cytosol | 1.17.4.2 | - | -
rxn06701: Digalactosyl-diacylglycerol galactohydrolase | H2O + DGDG -> Galactose + MGDG | cytosol | 3.2.1.22 | - | -
rxn06726: Biotin:apo-[acetyl-CoA:carbondioxide ligase (ADP-forming)] ligase | ATP + H+ + BIOT + Apo-[acetyl-CoA carboxylase] -> PPi + AMP + Holo-[acetyl-CoA carboxylase] | cytosol | 6.3.4.15 | - | -
rxn06751: D-Galactosyl-N-acetyl-D-galactosaminyl-(N-acetylneuraminyl)-D- | H2O + GM1 -> Galactose + GM2 | cytosol | 3.2.1.23 | - | -
rxn06768: Formate acetyltransferase-glycine | S-Adenosyl-L-methionine + Dihydroflavodoxin + [Formate C-acetyltransferase]-glycine <-> L-Methionine + 5'-Deoxyadenosine + Flavodoxin semiquinone + [Formate C-acetyltransferase]-glycin-2-yl radical | cytosol | 1.97.1.4 | - | -
rxn06823: Cyanoglycoside glucohydrolase | H2O + Cyanoglycoside -> D-Glucose + Cyanohydrin | cytosol | 3.2.1.21 | - | -
rxn06869: UDP-glucose:1,2-diacyl-3-O-(alpha-D-glucopyranosyl)-sn-glycerol | UDP-glucose + 1,2-Diacyl-3-O-(alpha-D-glucopyranosyl)-sn-glycerol <-> UDP + Glcalpha1->2Glcalpha1->3acyl2Gro | cytosol | 2.4.1.208 | - | -
rxn06889 | cis-3-Chloro-2-propene-1-ol -> 2 H+ + cis-3-Chloroallyl aldehyde | cytosol | 1.1.1.1 | - | -
rxn06958: rubredoxin:superoxide oxidoreductase | 2 H+ + O2- + Reduced rubredoxin <-> H2O2 + Oxidized rubredoxin | cytosol | 1.15.1.2 | - | -
rxn07056 | H2O + Amide -> NH3 + Carboxylic acid | cytosol | 3.5.1.1, 3.5.1.2, 3.5.1.3, 3.5.1.4, 3.5.1.5, 3.5.1.6, 3.5.1.12, 3.5.1.19, 3.5.1.20, 3.5.1.29, 3.5.1.30, 3.5.1.35, 3.5.1.38, 3.5.1.42, 3.5.1.43, 3.5.1.44 | - | -
rxn07251: NADH:quinone oxidoreductase | NADH + H+ + Chinone -> NAD + Quinol | cytosol | 1.6.5.2 | - | -
rxn07846 | 2 GTP <-> 2 PPi + cdiGMP | cytosol | 4.6.1.- | - | -
rxn07987: 3-oxoacyl-[acyl-carrier-protein] reductase (n-C12:1) | NADPH + H+ + 3-oxo-cis-dodec-5-enoyl-[acyl-carrier protein] -> NADP + (R)-3-hydroxy-cis-dodec-5-enoyl-[acyl-carrier protein] | cytosol | 1.1.1.100 | - | -
rxn07989: 3-oxoacyl-[acyl-carrier-protein] reductase (n-C14:1) | NADPH + H+ + 3-oxo-cis-myristol-7-eoyl-[acyl-carrier protein] -> NADP + (R)-3-hydroxy-cis-myristol-7-eoyl-[acyl-carrier protein] | cytosol | 1.1.1.100 | - | -
rxn07991: 3-oxoacyl-[acyl-carrier-protein] reductase (n-C16:1) | NADPH + H+ + 3-oxo-cis-palm-9-eoyl-[acyl-carrier protein] -> NADP + (R)-3-hydroxy-cis-palm-9-eoyl-[acyl-carrier protein] | cytosol | 1.1.1.100 | - | -
rxn07992: 3-oxoacyl-[acyl-carrier-protein] reductase (n-C18:0) | NADPH + H+ + 3-Oxooctadecanoyl-[acyl-carrier protein] -> NADP + R-3-Hydroxyoctadecanoyl-acyl-carrierprotein- | cytosol | 1.1.1.100 | - | -
rxn07993: 3-oxoacyl-[acyl-carrier-protein] reductase (n-C18:1) | NADPH + H+ + 3-oxo-cis-vacc-11-enoyl-[acyl-carrier protein] -> NADP + (R)-3-hydroxy-cis-vacc-11-enoyl-[acyl-carrier protein] | cytosol | 1.1.1.100 | - | -
rxn07994: 3-oxoacyl-[acyl-carrier-protein] reductase (n-C4:0) | NADPH + H+ + Acetoacetyl-ACP -> NADP + (R)-3-Hydroxyacyl-[acyl-carrier protein] | cytosol | 1.1.1.100 | - | -
rxn08131: 4-amino-2-methyl-5-phosphomethylpyrimidine synthetase | H2O + NAD + AIR -> NADH + 2 Formate + 4 H+ + 4-Amino-5-phosphomethyl-2-methylpyrimidine | cytosol | - | - | -
rxn08294: diacylglycerol kinase (n-C12:0) | ATP + 1,2-Diacyl-sn-glycerol didodecanoyl -> ADP + 1,2-didodecanoyl-sn-glycerol 3-phosphate | cytosol | 2.7.1.107 | - | -
rxn08295: diacylglycerol kinase (n-C14:0) | ATP + 1,2-Diacyl-sn-glycerol ditetradecanoyl -> ADP + 1,2-ditetradecanoyl-sn-glycerol 3-phosphate | cytosol | 2.7.1.107 | - | -
rxn08296: diacylglycerol kinase (n-C14:1) | ATP + 1,2-Diacyl-sn-glycerol ditetradec-7-enoyl -> ADP + 1,2-ditetradec-7-enoyl-sn-glycerol 3-phosphate | cytosol | 2.7.1.107 | - | -
rxn08297: diacylglycerol kinase (n-C16:0) | ATP + 1,2-Diacyl-sn-glycerol dihexadecanoyl -> ADP + 1,2-dihexadecanoyl-sn-glycerol 3-phosphate | cytosol | 2.7.1.107 | - | -
rxn08298: diacylglycerol kinase (n-C16:1) | ATP + 1,2-Diacyl-sn-glycerol dihexadec-9-enoyl -> ADP + 1,2-dihexadec-9-enoyl-sn-glycerol 3-phosphate | cytosol | 2.7.1.107 | - | -
rxn08299: diacylglycerol kinase (n-C18:0) | ATP + 1,2-Diacyl-sn-glycerol dioctadecanoyl -> ADP + 1,2-dioctadecanoyl-sn-glycerol 3-phosphate | cytosol | 2.7.1.107 | - | -
rxn08300: diacylglycerol kinase (n-C18:1) | ATP + 1,2-Diacyl-sn-glycerol dioctadec-11-enoyl -> ADP + 1,2-dioctadec-11-enoyl-sn-glycerol 3-phosphate | cytosol | 2.7.1.107 | - | -
rxn08435: fatty-acyl-ACP hydrolase | H2O + Tetradecenoyl-ACP -> H+ + ACP + tetradecenoate | cytosol | 3.1.2.14 | - | -
rxn08437: fatty-acyl-ACP hydrolase | H2O + Hexadecenoyl-ACP -> H+ + ACP + hexadecenoate | cytosol | 3.1.2.14 | - | -
rxn08448: fatty-acid-CoA ligase (decanoate transport via vectoral Co-A coupling) | ATP + CoA + H+ + Decanoate -> PPi + AMP + Decanoyl-CoA | cytosol | 6.2.1.3 | - | -
rxn08456: fatty-acid-CoA ligase (hexanoate transport via vectoral Co-A coupling) | ATP + CoA + H+ + Hexanoate -> PPi + AMP + Hexanoyl-CoA | cytosol | 6.2.1.3 | - | -
rxn08457: fatty-acid-CoA ligase (octanoate transport via vectoral Co-A coupling) | ATP + CoA + H+ + octanoate -> PPi + AMP + Octanoyl-CoA | cytosol | 6.2.1.3 | - | -
rxn08668: Glycerophosphodiester phosphodiesterase (Glycerophosphoserine) | H2O + Glycerophosphoserine -> L-Serine + Glycerol-3-phosphate | cytosol | 3.1.4.46 | - | -
rxn08803: Lysophospholipase L1 (2-acylglycerophosphoethanolamine, n-C12:0) (periplasm) | H2O + 1-Acyl-sn-glycero-3-phosphoethanolamine dodecanoyl -> H+ + Glycerophosphoethanolamine + ddca | cytosol | 3.1.1.5 | - | -
rxn08804: Lysophospholipase L1 (2-acylglycerophosphoethanolamine, n-C14:0) (periplasm) | H2O + 1-Acyl-sn-glycero-3-phosphoethanolamine tetradecanoyl -> H+ + Glycerophosphoethanolamine + Myristic acid | cytosol | 3.1.1.5 | - | -
rxn08805: Lysophospholipase L1 (2-acylglycerophosphoethanolamine, n-C14:1) (periplasm) | H2O + 1-Acyl-sn-glycero-3-phosphoethanolamine tetradec-7-enoyl -> H+ + Glycerophosphoethanolamine + tetradecenoate | cytosol | 3.1.1.5 | - | -
rxn08806: Lysophospholipase L1 (2-acylglycerophosphoethanolamine, n-C16:0) (periplasm) | H2O + 1-Acyl-sn-glycero-3-phosphoethanolamine hexadecanoyl -> H+ + Palmitate + Glycerophosphoethanolamine | cytosol | 3.1.1.5 | - | -
rxn08807: Lysophospholipase L1 (2-acylglycerophosphoethanolamine, n-C16:1) (periplasm) | H2O + 1-Acyl-sn-glycero-3-phosphoethanolamine hexadec-9-enoyl -> H+ + Glycerophosphoethanolamine + hexadecenoate | cytosol | 3.1.1.5 | - | -
rxn08808: Lysophospholipase L1 (2-acylglycerophosphoethanolamine, n-C18:0) (periplasm) | H2O + H+ + L-2-Lysophosphatidylethanolamine -> Glycerophosphoethanolamine + ocdca | cytosol | 3.1.1.5 | - | -
rxn08809: Lysophospholipase L1 (2-acylglycerophosphoethanolamine, n-C18:1) (periplasm) | H2O + L-2-Lysophosphatidylethanolamine -> H+ + Glycerophosphoethanolamine + octadecenoate | cytosol | 3.1.1.5 | - | -
rxn08810: Lysophospholipase L1 (2-acylglycerophosphoglycerol, n-C12:0) (periplasm) | H2O + 1-Acyl-sn-glycero-3-phosphoglycerol dodecanoyl -> H+ + ddca + Glycerophosphoglycerol | cytosol | 3.1.1.5 | - | -
rxn08669: Glycerophosphodiester phosphodiesterase (Glycerophosphoglycerol) | H2O + Glycerophosphoglycerol -> Glycerol-3-phosphate + Glycerol | cytosol | 3.1.4.46 | - | -
rxn08811: Lysophospholipase L1 (2-acylglycerophosphoglycerol, n-C14:0) (periplasm) | H2O + 1-Acyl-sn-glycero-3-phosphoglycerol tetradecanoyl -> H+ + Glycerophosphoglycerol + Myristic acid | cytosol | 3.1.1.5 | - | -
rxn08812: Lysophospholipase L1 (2-acylglycerophosphoglycerol, n-C14:1) (periplasm) | H2O + 1-Acyl-sn-glycero-3-phosphoglycerol tetradec-7-enoyl -> H+ + Glycerophosphoglycerol + tetradecenoate | cytosol | 3.1.1.5 | - | -
rxn08813: Lysophospholipase L1 (2-acylglycerophosphoglycerol, n-C16:0) (periplasm) | H2O + 1-Acyl-sn-glycero-3-phosphoglycerol hexadecanoyl -> H+ + Palmitate + Glycerophosphoglycerol | cytosol | 3.1.1.5 | - | -
rxn08814: Lysophospholipase L1 (2-acylglycerophosphoglycerol, n-C16:1) (periplasm) | H2O + 1-Acyl-sn-glycero-3-phosphoglycerol hexadec-9-enoyl -> H+ + Glycerophosphoglycerol + hexadecenoate | cytosol | 3.1.1.5 | - | -
rxn08815: Lysophospholipase L1 (2-acylglycerophosphoglycerol, n-C18:0) (periplasm) | H2O + 1-Acyl-sn-glycero-3-phosphoglycerol octadecanoyl -> H+ + ocdca + Glycerophosphoglycerol | cytosol | 3.1.1.5 | - | -
rxn08816: Lysophospholipase L1 (2-acylglycerophosphoglycerol, n-C18:1) (periplasm) | H2O + 1-Acyl-sn-glycero-3-phosphoglycerol octadec-11-enoyl -> H+ + Glycerophosphoglycerol + octadecenoate | cytosol | 3.1.1.5 | - | -
rxn08817: Lysophospholipase L2 (2-acylglycerophosphotidate, n-C12:0) | H2O + 2-dodecanoyl-sn-glycerol 3-phosphate -> H+ + Glycerol-3-phosphate + ddca | cytosol | 3.1.1.5 | - | -
rxn08818: Lysophospholipase L2 (2-acylglycerophosphotidate, n-C14:0) | H2O + 2-tetradecanoyl-sn-glycerol 3-phosphate -> H+ + Glycerol-3-phosphate + Myristic acid | cytosol | 3.1.1.5 | - | -
rxn08819: Lysophospholipase L2 (2-acylglycerophosphotidate, n-C14:1) | H2O + 2-tetradec-7-enoyl-sn-glycerol 3-phosphate -> H+ + Glycerol-3-phosphate + tetradecenoate | cytosol | 3.1.1.5 | - | -
rxn08820: Lysophospholipase L2 (2-acylglycerophosphotidate, n-C16:0) | H2O + 2-hexadecanoyl-sn-glycerol 3-phosphate -> H+ + Glycerol-3-phosphate + Palmitate | cytosol | 3.1.1.5 | - | -
rxn08821: Lysophospholipase L2 (2-acylglycerophosphotidate, n-C16:1) | H2O + 2-hexadec-9-enoyl-sn-glycerol 3-phosphate -> H+ + Glycerol-3-phosphate + hexadecenoate | cytosol | 3.1.1.5 | - | -
rxn08822: Lysophospholipase L2 (2-acylglycerophosphotidate, n-C18:0) | H2O + 2-octadecanoyl-sn-glycerol 3-phosphate -> H+ + Glycerol-3-phosphate + ocdca | cytosol | 3.1.1.5 | - | -
rxn08823: Lysophospholipase L2 (2-acylglycerophosphotidate, n-C18:1) | H2O + 2-octadec-11-enoyl-sn-glycerol 3-phosphate -> H+ + Glycerol-3-phosphate + octadecenoate | cytosol | 3.1.1.5 | - | -
rxn08838: Lysophospholipase L2 (2-acylglycerophosphoethanolamine, n-C12:0) | H2O + 2-Acyl-sn-glycero-3-phosphoethanolamine dodecanoyl -> H+ + Glycerophosphoethanolamine + ddca | cytosol | 3.1.1.5 | - | -
rxn08839: Lysophospholipase L2 (2-acylglycerophosphoethanolamine, n-C14:0) | H2O + 2-Acyl-sn-glycero-3-phosphoethanolamine tetradecanoyl -> H+ + Glycerophosphoethanolamine + Myristic acid | cytosol | 3.1.1.5 | - | -
rxn08840: Lysophospholipase L2 (2-acylglycerophosphoethanolamine, n-C14:1) | H2O + 2-Acyl-sn-glycero-3-phosphoethanolamine tetradec-7-enoyl -> H+ + Glycerophosphoethanolamine + tetradecenoate | cytosol | 3.1.1.5 | - | -
rxn08841: Lysophospholipase L2 (2-acylglycerophosphoethanolamine, n-C16:0) | H2O + 2-Acyl-sn-glycero-3-phosphoethanolamine (n-C16:0) -> H+ + Palmitate + Glycerophosphoethanolamine | cytosol | 3.1.1.5 | - | -
rxn08842: Lysophospholipase L2 (2-acylglycerophosphoethanolamine, n-C16:1) | H2O + 2-Acyl-sn-glycero-3-phosphoethanolamine hexadec-9-enoyl -> H+ + Glycerophosphoethanolamine + hexadecenoate | cytosol | 3.1.1.5 | - | -
rxn08843: Lysophospholipase L2 (2-acylglycerophosphoethanolamine, n-C18:0) | H2O + 2-Acyl-sn-glycero-3-phosphoethanolamine (n-C18:0) -> H+ + Glycerophosphoethanolamine + ocdca | cytosol | 3.1.1.5 | - | -
rxn08844: Lysophospholipase L2 (2-acylglycerophosphoethanolamine, n-C18:1) | H2O + 2-Acyl-sn-glycero-3-phosphoethanolamine octadec-11-enoyl -> H+ + Glycerophosphoethanolamine + octadecenoate | cytosol | 3.1.1.5 | - | -
rxn08845: Lysophospholipase L2 (2-acylglycerophosphoglycerol, n-C12:0) | H2O + 2-Acyl-sn-glycero-3-phosphoglycerol dodecanoyl -> H+ + ddca + Glycerophosphoglycerol | cytosol | 3.1.1.5 | - | -
rxn08846: Lysophospholipase L2 (2-acylglycerophosphoglycerol, n-C14:0) | H2O + 2-Acyl-sn-glycero-3-phosphoglycerol tetradecanoyl -> H+ + Glycerophosphoglycerol + Myristic acid | cytosol | 3.1.1.5 | - | -
rxn08847: Lysophospholipase L2 (2-acylglycerophosphoglycerol, n-C14:1) | H2O + 2-Acyl-sn-glycero-3-phosphoglycerol tetradec-7-enoyl -> H+ + Glycerophosphoglycerol + tetradecenoate | cytosol | 3.1.1.5 | - | -
rxn08848: Lysophospholipase L2 (2-acylglycerophosphoglycerol, n-C16:0) | H2O + 2-Acyl-sn-glycero-3-phosphoglycerol hexadecanoyl -> H+ + Palmitate + Glycerophosphoglycerol | cytosol | 3.1.1.5 | - | -
rxn08849: Lysophospholipase L2 (2-acylglycerophosphoglycerol, n-C16:1) | H2O + 2-Acyl-sn-glycero-3-phosphoglycerol hexadec-9-enoyl -> H+ + Glycerophosphoglycerol + hexadecenoate | cytosol | 3.1.1.5 | - | -
rxn08850: Lysophospholipase L2 (2-acylglycerophosphoglycerol, n-C18:0) | H2O + 2-Acyl-sn-glycero-3-phosphoglycerol octadecanoyl -> H+ + ocdca + Glycerophosphoglycerol | cytosol | 3.1.1.5 | - | -
rxn08851: Lysophospholipase L2 (2-acylglycerophosphoglycerol, n-C18:1) | H2O + 2-Acyl-sn-glycero-3-phosphoglycerol octadec-11-enoyl -> H+ + Glycerophosphoglycerol + octadecenoate | cytosol | 3.1.1.5 | - | -
rxn08857: Lysyl-tRNA synthetase | ATP + L-Lysine + H+ + tRNA(Lys) -> PPi + AMP + L-Lysine-tRNA (Lys) | cytosol | 6.1.1.6 | - | -
rxn08926: murein L,D-carboxypeptidase (murein5px4p) (periplasm) | H2O + two disacharide linked murein units, pentapeptide crosslinked tetrapeptide (A2pm->D-ala) (middle of chain) <-> Ala-Ala + two disacharide linked murein units, tripeptide crosslinked tetrapeptide (A2pm->D-ala) (middle of chain) | cytosol | 3.4.17.13 | - | -
rxn08928: murein L,D-carboxypeptidase (murein5p5p) (periplasm) | H2O + two linked disacharide pentapeptide murein units (uncrosslinked, middle of chain) <-> Ala-Ala + two linked disacharide pentapeptide and tripeptide murein units (uncrosslinked, middle of chain) | cytosol | 3.4.17.13 | - | -
rxn08930: murein L,D-carboxypeptidase (murein5px3p) (periplasm) | H2O + two disacharide linked murein units, pentapeptide corsslinked tripeptide (A2pm->A2pm) (middle of chain) <-> Ala-Ala + two disacharide linked murein units, tripeptide crosslinked tripeptide (A2pm->A2pm) (middle of chain) | cytosol | 3.4.17.13 | - | -
rxn09010: 5'-nucleotidase (dIMP) | H2O + dIMP -> Phosphate + H+ + Deoxyinosine | cytosol | 3.1.3.5 | - | -
rxn09341: UDP-N-acetyl-D-glucosamine pyrophosphohydrolase (periplasm) | H2O + UDP-N-acetylglucosamine -> UMP + N-Acetyl-D-glucosamine1-phosphate | cytosol | 3.6.1.45 | - | -
rxn09348: UDPgalactose pyrophosphohydrolase | H2O + UDP-galactose -> UMP + D-Galactose 1-phosphate | cytosol | 3.6.1.45 | - | -
rxn09355: UDP-D-glucuronate pyrophosphohydrolase (periplasm) | H2O + UDPglucuronate -> UMP + D-Glucuronate 1-phosphate | cytosol | 3.6.1.45 | - | -
rxn09395: L-sorbitol dehydrogenase (L-sorbose-producing) | NADH + H+ + L-Sorbose -> NAD + D-Gulitol | cytosol | 1.1.1.14 | - | -
rxn09399: 1,4-alpha-glucan branching enzyme | Amylose <-> Glycogen | cytosol | 2.4.1.18 | - | -
rxn05740: cpd00155 phosphorylase | Phosphate + H+ + Glycogen <-> Glucose-1-phosphate + glycogen(n-1) | cytosol | 2.4.1.1 | - | -
rxn10363: glycogen phosphorylase | Phosphate + H+ + branching glycogen <-> Glucose-1-phosphate + glycogen(n-1)branch | cytosol | 2.4.1.1 | - | -
rxn08615: glycogen synthase (ADPGlc) | ADPglucose + glycogen(n-1) <-> ADP + Glycogen | cytosol | 2.4.1.21 | - | -
rxn08605: 1,4-alpha-glucan branching enzyme (glycogen -> bglycogen) | Glycogen <-> branching glycogen | cytosol | 2.4.1.18 | - | -
rxn09445: fatty-acid--CoA ligase (n-C26:0), peroxisomal | ATP + CoA + H+ + hexacosanoate -> PPi + AMP + Hexacosanoyl-CoA | cytosol | 6.2.1.3 | - | -
rxn09446: fatty-acid--CoA ligase (n-C24:0), peroxisomal | ATP + CoA + H+ + tetracosanoate -> PPi + AMP + Lignoceroyl-CoA | cytosol | 6.2.1.3 | - | -
rxn09454: fatty-acyl-ACP hydrolase | H2O + Octadecynoyl-ACP -> H+ + ACP + octadecynoate | cytosol | 3.1.2.14 | - | -
rxn09447: fatty-acid--CoA ligase (octadecynoate) | ATP + CoA + H+ + octadecynoate -> PPi + AMP + Octadecynoyl-CoA | cytosol | 6.2.1.3 | - | -
rxn09455: fatty-acyl-ACP hydrolase | H2O + Octadecenoyl-ACP -> H+ + ACP + octadecenoate | cytosol | 3.1.2.14 | - | -
rxn09523: NADH dehydrogenase, mitochondrial | NADH + H+ + Ubiquinone-6 -> NAD + Ubiquinol-6 | cytosol | 1.6.99.3 | - | -
rxn09888: cytosine 5-methyltransferase | S-Adenosyl-L-methionine + Cytosine -> S-Adenosyl-homocysteine + H+ + 5-Methylcytosine | cytosol | 2.1.1.37 | - | -
rxn09952: alpha-amylase | Starch <-> Dextrin | cytosol | 3.2.1.1 | - | -
rxn09988: alpha-N-arabinofuranosidase | 2 H2O + Arabinan <-> 3 L-Arabinose | cytosol | 3.2.1.55 | - | -
rxn09995: xylan 1,4-beta-xylosidase | H2O + 1,4-beta-D-Xylan <-> Xylose | cytosol | 3.2.1.37 | - | -
rxn10019: fatty-acid--CoA ligase (Iso-C16:1) | ATP + CoA + Fatty acid (Iso-C16:1) -> PPi + AMP + Iso-C16:1 CoA | cytosol | 6.2.1.3 | - | -
rxn10020: fatty-acid--CoA ligase (anteiso-C17:1) | ATP + CoA + Fatty acid (Anteiso-C17:1) -> PPi + AMP + Anteiso-C17:1 CoA | cytosol | 6.2.1.3 | - | -
rxn10021: fatty-acid--CoA ligase (Iso-C17:1) | ATP + CoA + Fatty acid (Iso-C17:1) -> PPi + AMP + Iso-C17:1 CoA | cytosol | 6.2.1.3 | - | -
rxn10054: dCMP deaminase (CMP) | H2O + CMP + H+ -> NH3 + UMP | cytosol | 3.5.4.12 | - | -
rxn10056: NAD kinase (GTP) | NAD + GTP -> NADP + GDP | cytosol | 2.7.1.23 | - | -
rxn10058: NAD kinase (dGTP) | NAD + dGTP -> NADP + dGDP | cytosol | 2.7.1.23 | - | -
rxn10060: NAD kinase (dTTP) | NAD + TTP -> NADP + dTDP | cytosol | 2.7.1.23 | - | -
rxn10192: CDP-glycerol:poly(glycerophosphate) glycerophosphotransferase | 45 CDPglycerol + N-Acetyl-beta-D-mannosaminyl-1,4-N-acetyl-D- glucosaminyldiphosphoundecaprenol -> 45 CMP + Prenol-45n teichoic acid | cytosol | 2.7.8.12 | - | -
rxn10253: isoheptadecanoyl-Diacylglycerol kinase | ATP + 1,2-Diisoheptadecanoyl-sn-glycerol -> ADP + 1,2-diisoheptadecanoyl-sn-glycerol 3-phosphate | cytosol | 2.7.1.107 | - | -
rxn10254: anteisoheptadecanoyl-Diacylglycerol kinase | ATP + 1,2-Dianteisoheptadecanoyl-sn-glycerol -> ADP + 1,2-dianteisoheptadecanoyl-sn-glycerol 3-phosphate | cytosol | 2.7.1.107 | - | -
rxn10255: isotetradecanoyl-Diacylglycerol kinase | ATP + 1,2-Diisotetradecanoyl-sn-glycerol -> ADP + 1,2-diisotetradecanoyl-sn-glycerol 3-phosphate | cytosol | 2.7.1.107 | - | -
rxn10256: isopentadecanoyl-Diacylglycerol kinase | ATP + 1,2-Diisopentadecanoyl-sn-glycerol -> ADP + 1,2-diisopentadecanoyl-sn-glycerol 3-phosphate | cytosol | 2.7.1.107 | - | -
rxn10257: anteisopentadecanoyl-Diacylglycerol kinase | ATP + 1,2-Dianteisopentadecanoyl-sn-glycerol -> ADP + 1,2-dianteisopentadecanoyl-sn-glycerol 3-phosphate | cytosol | 2.7.1.107 | - | -
rxn10258: isohexadecanoyl-Diacylglycerol kinase | ATP + 1,2-Diisohexadecanoyl-sn-glycerol -> ADP + 1,2-diisohexadecanoyl-sn-glycerol 3-phosphate | cytosol | 2.7.1.107 | - | -
rxn10289: palmitoyl-lipoteichoic acid synthesis (n=24), linked, unsubstituted | 24 CDPglycerol + Diglucosyl-1,2 dipalmitoylglycerol -> 24 CMP + Palmitoyllipoteichoic acid (n=24), linked, unsubstituted | cytosol | 2.7.8.12 | - | -
rxn10290: myristoyl-lipoteichoic acid synthesis (n=24), linked, unsubstituted | 24 CDPglycerol + Diglucosyl-1,2 dimyristoylglycerol -> 24 CMP + Myristoyllipoteichoic acid (n=24), linked, unsubstituted | cytosol | 2.7.8.12 | - | -
rxn10291: stearoyl-lipoteichoic acid synthesis (n=24), linked, unsubstituted | 24 CDPglycerol + Diglucosyl-1,2 distearoylglycerol -> 24 CMP + Stearoyllipoteichoic acid (n=24), linked, unsubstituted | cytosol | 2.7.8.12 | - | -
rxn10292: isoheptadecanoyl-lipoteichoic acid synthesis (n=24), linked, unsubstituted | 24 CDPglycerol + Diglucosyl-1,2 diisoheptadecanoylglycerol -> 24 CMP + Isoheptadecanoyllipoteichoic acid (n=24), linked, unsubstituted | cytosol | 2.7.8.12 | - | -
rxn10293: anteisoheptadecanoyl-lipoteichoic acid synthesis (n=24), linked, unsubstituted | 24 CDPglycerol + Diglucosyl-1,2 dianteisoheptadecanoylglycerol -> 24 CMP + Anteisoheptadecanoyllipoteichoic acid (n=24), linked, unsubstituted | cytosol | 2.7.8.12 | - | -
rxn10294: isotetradecanoyl-lipoteichoic acid synthesis (n=24), linked, unsubstituted | 24 CDPglycerol + Diglucosyl-1,2 diisotetradecanoylglycerol -> 24 CMP + Isotetradecanoyllipoteichoic acid (n=24), linked, unsubstituted | cytosol | 2.7.8.12 | - | -
rxn10295: isopentadecanoyl-lipoteichoic acid synthesis (n=24), linked, unsubstituted | 24 CDPglycerol + Diglucosyl-1,2 diisopentadecanoylglycerol -> 24 CMP + Isopentadecanoyllipoteichoic acid (n=24), linked, unsubstituted | cytosol | 2.7.8.12 | - | -
rxn10296: anteisopentadecanoyl-lipoteichoic acid synthesis (n=24), linked, unsubstituted | 24 CDPglycerol + Diglucosyl-1,2 dianteisopentadecanoylglycerol -> 24 CMP + Anteisopentadecanoyllipoteichoic acid (n=24), linked, unsubstituted | cytosol | 2.7.8.12 | - | -
rxn10297: isohexadecanoyl-lipoteichoic acid synthesis (n=24), linked, unsubstituted | 24 CDPglycerol + Diglucosyl-1,2 diisohexadecanoylglycerol -> 24 CMP + Isohexadecanoyllipoteichoic acid (n=24), linked, unsubstituted | cytosol | 2.7.8.12 | - | -
rxn10404: fatty-acid--CoA ligase (Iso-C14:0) | ATP + CoA + H+ + fa1 -> PPi + AMP + Iso-C14:0 CoA | cytosol | 6.2.1.3 | - | -
rxn10405: fatty-acid--CoA ligase (anteiso-C15:0) | ATP + CoA + H+ + fa4 -> PPi + AMP + Anteiso-C15:0 CoA | cytosol | 6.2.1.3 | - | -
rxn10406: fatty-acid--CoA ligase (Iso-C15:0) | ATP + CoA + H+ + fa3 -> PPi + AMP + Iso-C15:0 CoA | cytosol | 6.2.1.3 | - | -
rxn10407: fatty-acid--CoA ligase (Iso-C16:0) | ATP + CoA + H+ + fa6 -> PPi + AMP + Iso-C16:0 CoA | cytosol | 6.2.1.3 | - | -
rxn10408: fatty-acid--CoA ligase (anteiso-C17:0) | ATP + CoA + H+ + fa12 -> PPi + AMP + Anteiso-C17:0 CoA | cytosol | 6.2.1.3 | - | -
rxn10409: fatty-acid--CoA ligase (Iso-C17:0) | ATP + CoA + H+ + fa11 -> PPi + AMP + Iso-C17:0 CoA | cytosol | 6.2.1.3 | - | -
rxn10790: Ferrochelatase | Protoporphyrin + Iron(II) mycobactin T <-> Heme + 2 H+ + mycobactin T | cytosol | - | - | -
rxn12218: ferrochelatase | Fe2+ + Protoporphyrin <-> Heme + 2 H+ | cytosol | - | - | -
rxn10798: Mycobactin Fe transfer | Iron(II) mycobactin T <-> Fe2+ + mycobactin T | cytosol | - | - | -
rxn11548: S-Adenosyl-L-methionine:tRNA (guanine-N1-)-methyltransferase | S-Adenosyl-L-methionine + tRNA guanine -> S-Adenosyl-homocysteine + H+ + tRNA containing N1-methylguanine | cytosol | 2.1.1.31 | - | -
rxn11550: S-Adenosyl-L-methionine:tRNA (guanine-N7-)-methyltransferase | S-Adenosyl-L-methionine + tRNA guanine -> S-Adenosyl-homocysteine + tRNA containing N7-methylguanine | cytosol | 2.1.1.33 | - | -
rxn11599 | H2O + Penicillin G -> H+ + Benzylpenicilloic acid | cytosol | 3.5.2.6 | - | -
rxn12778: adenine phosphoribosyltransferase | PPi + AICAR <-> PRPP + C04051 | cytosol | 2.4.2.7 | - | -
rxn13420: 3-Hydroxybutyryl-CoA-hydratase | H2O + Crotonyl-CoA <-> 3-Hydroxybutyryl-CoA | cytosol | - | - | -
rxn13421: 3-Hydroxybutyryl-CoA-reductase | NAD + 3-Hydroxybutyryl-CoA <-> NADH + H+ + Acetoacetyl-CoA | cytosol | - | - | -
rxn13728: NADH dehydrogenase (methylmenaquinone7 & no proton) | NADH + H+ + methylmenaquinone 7 -> NAD + methymenaquinol 7 | cytosol | 1.6.99.3 | - | -
rxn13936: Peptidoglycan subunit synthesis | 2 Undecaprenyl-diphospho-N-acetylmuramoyl--N-acetylglucosamine-L-ala-D-glu-meso-2-6-diaminopimeloyl-D-ala-D-ala -> 2 H+ + 2 Bactoprenyl diphosphate + two linked disacharide pentapeptide murein units (uncrosslinked, middle of chain) | cytosol | - | - | -
rxn14132: [enzyme]-S-sulfanylcysteine:tRNA-uridine sulfurtransferase(ATP-hydrolysing) | ATP + tRNA uridine + C15812 <-> PPi + AMP + C15811 + tRNA containing s2U | cytosol | 2.8.1.4 | - | -
rxn10563: indolepyruvate ferredoxin oxidoreductase (hydroxyphenylpyvurate) | CoA + p-hydroxyphenylpyruvate + 2 ferredoxin (oxidized) 2[4Fe-4S] <-> CO2 + H+ + 4-Hydroxyphenylacetyl-CoA + 2 ferredoxin (reduced) 2[4Fe-4S] | cytosol | - | - | -
rxn13768: Ech Hydrogenase | ferredoxin (reduced) 2[4Fe-4S] <-> ferredoxin (oxidized) 2[4Fe-4S] | cytosol | - | - | -